525284.18 (emmamglass/PATHGENN): Pentose and glucuronate interconversions
Organism: Gardnerella vaginalis ATCC 14019
7 reactions and 8 genes.
The model file names no subsystems; reactions are grouped by the subsystem or pathway that their identifiers have in BiGG, VMH, KEGG or MetaCyc, so a group may be only a fragment of its pathway.
The model names genes by KEGG entries, such as gvg:HMPREF0421_20374. These are probably homologs, not this organism's own genes.

1. L-Arabinose aldose-ketose-isomerase, EC 5.3.1.4
   alpha-L-Arabinose <-> L-Ribulose  (cytosol)
   Genes: gvg:HMPREF0421_20374

2. ATP:L-ribulose 5-phosphotransferase, EC 2.7.1.16
   ATP + L-Ribulose <-> L-ribulose-5-phosphate + ADP + H+  (cytosol)
   Genes: lpl:lp_3556

3. L-ribulose-5-phosphate 4-epimerase, EC 5.1.3.4
   L-ribulose-5-phosphate <-> D-Xylulose5-phosphate  (cytosol)
   Genes: gvg:HMPREF0421_20373

4. Xylulokinase, EC 2.7.1.17
   D-Lyxulose + ATP <-> D-Xylulose5-phosphate + ADP + H+  (cytosol)
   Genes: gvg:HMPREF0421_21244

5. GALU, EC 2.7.7.9
   UTP + Glucose-1-phosphate <-> UDP-glucose + PPi  (cytosol)
   Genes: gvg:HMPREF0421_20826 or gvh:HMPREF9231_0746

6. 2-Dehydro-3-Deoxy-D-Pentonate Glycolaldehyde-Lyase (Pyruvate-Forming), EC 4.1.2.28
   2-Dehydro-3-deoxy-D-xylonate <-> Glycolaldehyde + Pyruvate  (cytosol)
   Genes: gvg:HMPREF0421_20691 or est:DN752_12410

7. ATP:D-ribulose 5-phosphotransferase, EC 2.7.1.16
   alpha-D-Ribulose + ATP <-> ADP + H+ + D-Ribulose5-phosphate  (cytosol)
   Genes: lpl:lp_3556